644_or_mb1_mdr_rdr_dp_mb2_lib_bz_fix (JorgeAEP/JorgeEspejel_MasterThesis): Alternate Carbon and Nitrogen source, D Amino acids Metabolism
Organism: an organism or community that the file does not name
8 reactions and 2 genes.
The model file names no subsystems; reactions are grouped by the subsystem or pathway that their identifiers have in BiGG, VMH, KEGG or MetaCyc, so a group may be only a fragment of its pathway.

1. D Amino acid dehydrogenase  val D
   FAD + H2O + D Valine → 3-Methyl-2-oxobutanoate + FADH2 + Ammonium  (cytosol)
   Genes: JMCDPC_02777 or JMCDPC_04813

2. D Amino acid dehydrogenase  arg D
   FAD + H2O + D-Arginine → FADH2 + Ammonium + 2-Oxoarginine  (cytosol)
   Genes: JMCDPC_02777 or JMCDPC_04813

3. D Amino acid dehydrogenase  D met
   FAD + H2O + D-Methionine → FADH2 + Ammonium + 2-keto-4-methylthiobutyrate  (cytosol)
   Genes: JMCDPC_02777 or JMCDPC_04813

4. D Amino acid dehydrogenase  orn D
   FAD + H2O + D-Ornithine → FADH2 + Ammonium + 5-Amino-2-oxopentanoate  (cytosol)
   Genes: JMCDPC_02777 or JMCDPC_04813

5. D Amino acid dehydrogenase  pro D
   FAD + D-Proline → FADH2 + H+ + 1-Pyrroline-2-carboxylate  (cytosol)
   Genes: JMCDPC_02777 or JMCDPC_04813

6. Delta1 piperideine 2 carboxylate reductase
   1-Pyrroline-2-carboxylate + 2 H+ + NADPH → NADP+ + L-Proline  (cytosol)

7. D Amino acid dehydrogenase  ser D
   FAD + H2O + D-Serine → FADH2 + Hydroxypyruvate + Ammonium  (cytosol)
   Genes: JMCDPC_04813

8. Cysteine racemase
   L-Cysteine ⇌ D-Cysteine  (cytosol)

Genes: JMCDPC_02777, JMCDPC_04813